Gut microbiome atlas model msp_0003: Caprolactam degradation
Organism: Bacteroides cellulosilyticus (metagenomic species pangenome msp_0003)
4 reactions.
The model file names no subsystems; reactions are grouped by the subsystem or pathway that their identifiers have in BiGG, VMH, KEGG or MetaCyc, so a group may be only a fragment of its pathway.

1. cyclohexanol:NAD+ oxidoreductase (rxn01597), EC 1.1.1.90, 1.1.1.245
   NADH + H+ + Cyclohexanone => NAD + Hexalin  (cytosol)

2. epsilon-Caprolactone lactonohydrolase (rxn02663), EC 3.1.1.17
   H2O + 2-Oxepanone => H+ + 6-Hydroxyhexanoate  (cytosol)

3. 6-Hydroxyhexanoate:NADP+ oxidoreductase (rxn03546), EC 1.1.1.2
   NADPH + H+ + 6-Oxohexanoate => NADP + 6-Hydroxyhexanoate  (cytosol)

4. N-cyclohexylformamide hydro-lyase (rxn04023), EC 4.2.1.103
   H+ + N-Cyclohexylformamide <=> H2O + Cyclohexyl isocyanide  (cytosol)